One subsystem of bin74.mdl (vicru93/Community-scale-metabolic-modelling-in-AD), a genome-scale metabolic model of an organism or community that the file does not name: 7 reactions and 12 genes.
The model file names no subsystems; reactions are grouped by the subsystem or pathway that their identifiers have in BiGG, VMH, KEGG or MetaCyc, so a group may be only a fragment of its pathway.

1. ATP phosphohydrolase (molybdate-importing), EC 3.6.3.29
   H2O [cytosol] + ATP [cytosol] + Molybdate [extracellular space] -> ADP [cytosol] + Phosphate [cytosol] + H+ [cytosol] + Molybdate [cytosol]
   Genes: bin74.fa_assembly.RAST.CDS.3376_mRNA and bin74.fa_assembly.RAST.CDS.3376

2. adenylyl-molybdopterin:molybdate molybdate transferase (AMP-forming), EC 2.10.1.1
   H+ + Molybdate + 5'-O-{[({[(5aR,8R,9aR)-2-amino-4-oxo-6-sulfanyl-7-sulfido-3,5,5a,8,9a,10-hexahydro-4H-pyrano[3,2-g]pteridin-8-yl]methoxy}phosphinato)oxy]phosphinato}adenosine -> H2O + AMP + Mo-molybdopterin  (cytosol)
   Genes: bin74.fa_assembly.RAST.CDS.3175_mRNA and bin74.fa_assembly.RAST.CDS.2554 and bin74.fa_assembly.RAST.CDS.3175

3. [c0], EC 4.6.1.17
   H2O + (8S)-3',8-cyclo-7,8-dihydroguanosine 5'-triphosphate <-> PPi + 8-amino-2,12,12-trihydroxy-4,4a,5a,6,9,10,11,11a,12,12a-decahydro-[1,3,2]dioxaphosphinino[4',5':5,6]pyrano[3,2-g]pteridine 2-oxide  (cytosol)
   Genes: bin74.fa_assembly.RAST.CDS.134_mRNA and bin74.fa_assembly.RAST.CDS.134

4. [c0], EC 2.8.1.12
   H2O + 8-amino-2,12,12-trihydroxy-4,4a,5a,6,9,10,11,11a,12,12a-decahydro-[1,3,2]dioxaphosphinino[4',5':5,6]pyrano[3,2-g]pteridine 2-oxide + 2 Thiocarboxylated-MPT-synthases <-> 4 H+ + Molybdopterin + 2 C-terminal Gly-Gly residue  (cytosol)
   Genes: bin74.fa_assembly.RAST.CDS.623

5. thiocarboxylated molybdopterin synthase:cyclic pyranopterin monophosphate sulfurtransferase, EC 2.8.1.12
   Molybdopterin + 2 MPT-Synthases [c0] -> H2O + 8-amino-2,12,12-trihydroxy-4,4a,5a,6,9,10,11,11a,12,12a-decahydro-[1,3,2]dioxaphosphinino[4',5':5,6]pyrano[3,2-g]pteridine 2-oxide + 2 Thiocarboxylated-MPT-synthases  (cytosol)
   Genes: bin74.fa_assembly.RAST.CDS.623

6. ATP:molybdopterin adenylyltransferase, EC 2.7.7.75
   ATP + Molybdopterin <-> PPi + 5'-O-{[({[(5aR,8R,9aR)-2-amino-4-oxo-6-sulfanyl-7-sulfido-3,5,5a,8,9a,10-hexahydro-4H-pyrano[3,2-g]pteridin-8-yl]methoxy}phosphinato)oxy]phosphinato}adenosine  (cytosol)
   Genes: bin74.fa_assembly.RAST.CDS.493 and bin74.fa_assembly.RAST.CDS.493_mRNA

7. adenylyltransferase and sulfurtransferase MOCS3, EC 2.7.7.80
   PPi + Carboxyadenylated-MPT-synthases -> ATP + MPT-Synthases [c0]  (cytosol)
   Genes: bin74.fa_assembly.RAST.CDS.2878 and bin74.fa_assembly.RAST.CDS.2878_mRNA

Subsystem: molybdenum cofactor biosynthesis